Thiamine metabolism in Clostridiaceae nov ERR2221331
Subsystem of AGORA2 Clostridiaceae nov ERR2221331, a genome-scale metabolic model of Clostridiaceae nov ERR2221331, version 2.01. It holds 6 reactions and 8 genes.

reaction | equation | compartment | EC | gene rule | PMID
HETZK: hydroxyethylthiazole kinase | 4-Methyl-5-(2-hydroxyethyl)-thiazole + ATP => 4-Methyl-5-(2-phosphoethyl)-thiazole + ADP + H+ | cytosol | 2.7.1.50 | ERR2221331.contigs.RAST.CDS.4442 | -
TMPPP: thiamine-phosphate diphosphorylase | 2-Methyl-4-amino-5-hydroxymethylpyrimidine diphosphate + 4-Methyl-5-(2-phosphoethyl)-thiazole + H+ => Diphosphate + Thiamin monophosphate | cytosol | 2.5.1.3 | ERR2221331.contigs.RAST.CDS.4441 | -
HMPK1: hydroxymethylpyrimidine kinase (ATP) | 4-Amino-5-hydroxymethyl-2-methylpyrimidine + ATP => 4-Amino-2-methyl-5-phosphomethylpyrimidine + ADP + H+ | cytosol | 2.7.1.49 | ERR2221331.contigs.RAST.CDS.4438 | -
PMPK: phosphomethylpyrimidine kinase | 4-Amino-2-methyl-5-phosphomethylpyrimidine + ATP => 2-Methyl-4-amino-5-hydroxymethylpyrimidine diphosphate + ADP | cytosol | 2.7.4.7 | ERR2221331.contigs.RAST.CDS.4438 | -
THZPSN: thiazole phosphate synthesis | ATP + L-cysteine + 1-deoxy-D-xylulose 5-phosphate + L-tyrosine => 4-Hydroxy-benzyl alcohol + 4-Methyl-5-(2-phosphoethyl)-thiazole + L-alanine + AMP + CO2 + H2O + H+ + Diphosphate | cytosol | - | (ERR2221331.contigs.RAST.CDS.3488 or ERR2221331.contigs.RAST.CDS.1418 or ERR2221331.contigs.RAST.CDS.3486 or ERR2221331.contigs.RAST.CDS.1719) and unknown genes | -
TMDPK: Thiamin Pyrophosphokinase (Ec 2.7.6.2) | ATP + Thiamin => AMP + H+ + Thiamine diphosphate | cytosol | 2.7.6.2 | ERR2221331.contigs.RAST.CDS.925 | -